GCA_051201525.1 (dienerlab/2026_strain_course): adenine and adenosine salvage III
Organism: an organism or community that the file does not name
20 reactions and 5 genes.

1. Adenosine aminohydrolase (rxn01137_c0), EC 3.5.4.4
   H2O + H+ + Adenosine → NH3 + Inosine  (cytosol)
   KEGG R01560; MetaNetX MNXR95432

2. inosine:phosphate alpha-D-ribosyltransferase (rxn01358_c0), EC 2.4.2.1
   Phosphate + Inosine ⇌ Ribose 1-phosphate + HYXN  (cytosol)
   Genes: CP170812_1_2001 or CP170812_1_2325
   KEGG R01863; MetaNetX MNXR103347

3. IMP:diphosphate phospho-D-ribosyltransferase (rxn00836_c0), EC 2.4.2.8
   PRPP + HYXN → PPi + H+ + IMP  (cytosol)
   Genes: CP170812_1_1247
   KEGG R01132; MetaNetX MNXR100752

4. Deoxyinosine:orthophosphate ribosyltransferase (rxn01985_c0), EC 2.4.2.2, 2.4.2.4
   Phosphate + Deoxyinosine ⇌ HYXN + deoxyribose-1-phosphate  (cytosol)
   Genes: CP170812_1_2001 or CP170812_1_2319 or CP170812_1_2325
   KEGG R02748; MetaNetX MNXR103348

5. Deoxyguanosine:orthophosphate ribosyltransferase (rxn01446_c0), EC 2.4.2.2, 2.4.2.4
   Phosphate + Deoxyguanosine ⇌ Guanine + deoxyribose-1-phosphate  (cytosol)
   Genes: CP170812_1_2001 or CP170812_1_2319 or CP170812_1_2325
   KEGG R01969; MetaNetX MNXR103346

6. GMP:diphosphate 5-phospho-alpha-D-ribosyltransferase (rxn00915_c0), EC 2.4.2.22
   PRPP + Guanine → PPi + H+ + GMP  (cytosol)
   Genes: CP170812_1_1247
   KEGG R01229; MetaNetX MNXR100409

7. guanosine:phosphate alpha-D-ribosyltransferase (rxn01548_c0), EC 2.4.2.1
   Phosphate + Guanosine ⇌ Ribose 1-phosphate + Guanine  (cytosol)
   Genes: CP170812_1_2001 or CP170812_1_2325
   KEGG R02147; MetaNetX MNXR103345

8. Adenosine:phosphate alpha-D-ribosyltransferase (rxn01138_c0), EC 2.4.2.1
   Phosphate + Adenosine ⇌ Adenine + Ribose 1-phosphate  (cytosol)
   Genes: CP170812_1_2001 or CP170812_1_2325
   KEGG R01561; MetaNetX MNXR103343

9. AMP:diphosphate phospho-D-ribosyltransferase (rxn00139_c0), EC 2.4.2.8
   PRPP + Adenine → PPi + H+ + AMP  (cytosol)
   Genes: CP170812_1_1247
   KEGG R00190; MetaNetX MNXR95482

10. Deoxyadenosine:orthophosphate ribosyltransferase (rxn01859_c0), EC 2.4.2.1
   Phosphate + Deoxyadenosine ⇌ Adenine + deoxyribose-1-phosphate  (cytosol)
   Genes: CP170812_1_2001 or CP170812_1_2325
   KEGG R02557; MetaNetX MNXR103344

11. deoxyuridine:orthophosphate 2-deoxy-D-ribosyltransferase (rxn01799_c0), EC 2.4.2.2, 2.4.2.4
   Phosphate + Deoxyuridine ⇌ Uracil + deoxyribose-1-phosphate  (cytosol)
   Genes: CP170812_1_2001 or CP170812_1_2319 or CP170812_1_2325
   KEGG R02484; MetaNetX MNXR97818

12. purine-nucleoside:phosphate ribosyltransferase (rxn01684_c0), EC 2.4.2.1
   Phosphate + Nebularine ⇌ Ribose 1-phosphate + Purine  (cytosol)
   Genes: CP170812_1_2001 or CP170812_1_2325
   KEGG R08368; MetaNetX MNXR103350

13. N-Ribosylnicotinamide:orthophosphate ribosyltransferase (rxn01646_c0), EC 2.4.2.1
   Phosphate + N-Ribosylnicotinamide → H+ + Ribose 1-phosphate + Nicotinamide  (cytosol)
   Genes: CP170812_1_2001 or CP170812_1_2325
   KEGG R02294; MetaNetX MNXR103048

14. Nicotinate D-ribonucleoside:orthophosphate ribosyltransferase (rxn01647_c0), EC 2.4.2.1
   Phosphate + Nicotinate D-ribonucleoside → H+ + Ribose 1-phosphate + Niacin  (cytosol)
   Genes: CP170812_1_2001 or CP170812_1_2325
   KEGG R02295; MetaNetX MNXR102011

15. Xanthosine:orthophosphate ribosyltransferase (rxn01649_c0), EC 2.4.2.1
   Phosphate + Xanthosine → Ribose 1-phosphate + XAN  (cytosol)
   Genes: CP170812_1_2001 or CP170812_1_2325
   KEGG R02297; MetaNetX MNXR103349

16. XMP:pyrophosphate phosphoribosyltransferase (rxn01544_c0), EC 2.4.2.22
   PRPP + XAN → PPi + H+ + XMP  (cytosol)
   Genes: CP170812_1_1247 or CP170812_1_2166
   KEGG R02142; MetaNetX MNXR105243

17. Deoxyadenosine aminohydrolase (rxn01858_c0), EC 3.5.4.4
   H2O + H+ + Deoxyadenosine → NH3 + Deoxyinosine  (cytosol)
   KEGG R02556; MetaNetX MNXR97076

18. 6-thioinosine 5'-monophosphate:diphosphate phospho-D-ribosyltransferase (rxn11765_c0), EC 2.4.2.8
   PRPP + Mercaptopurine ⇌ PPi + 6-Thioinosine 5'-monophosphate  (cytosol)
   Genes: CP170812_1_1247
   KEGG R08237; MetaNetX MNXR95099

19. 6-methylthiopurine 5'-monophosphate ribonucleotide:diphosphate phospho-D-ribosyltransferase (rxn11766_c0), EC 2.4.2.8
   PRPP + 6-Methylmercaptopurine → PPi + 6-Methylthioinosine-5'-monophosphate  (cytosol)
   Genes: CP170812_1_1247
   KEGG R08238; MetaNetX MNXR111796

20. 6-thioguanosine monophosphate:diphosphate phospho-D-ribosyltransferase (rxn11773_c0), EC 2.4.2.8
   PRPP + Thioguanine ⇌ PPi + 6-Thioguanosine monophosphate  (cytosol)
   Genes: CP170812_1_1247
   KEGG R08245; MetaNetX MNXR104799

Genes: CP170812_1_1247, CP170812_1_2001, CP170812_1_2325, CP170812_1_2319, CP170812_1_2166